Pathway: Bacterial secretion system - Sinorhizobium meliloti 1021
KEGG pathway sme03070
Organism: Sinorhizobium meliloti 1021 (Prokaryotes > Bacteria > Alphaproteobacteria > Sinorhizobium)
Projected from a reference pathway through KEGG orthologs, so not all of it need apply to this organism.
Class: Environmental Information Processing > Membrane transport

Gram-negative bacteria secrete a wide range of proteins whose functions include biogenesis of organelles, such as pilli and flagella, nutrient acquisition, virulence, and efflux of drugs and other toxins. Six distinct secretion systems have been shown to mediate protein export through the inner and outer membranes of Gram-negative bacteria. These pathways are highly conserved throughout the Gram-negative bacterial species. In Gram-positive bacteria, secreted proteins are commonly translocated across the single membrane by the Sec pathway or the two-arginine (Tat) pathway.

Genes:
- tolC (SMc02082): Putative outer membrane secretion protein [K12340]
- SMc02571: Putative secretion membrane fusion protein [K11003]
- SMc02661: Putative toxin secretion ATP-binding ABC transporter [K11004]
- secD1 (SMc02057): Putative protein-export membrane protein [K12257]
- secD2 (SMc02265): Putative protein-export membrane protein [K12257]
- secE (SMc01323): Putative preprotein translocase SecE subunit transmembrane [K03073]
- SMc01024: Hypothetical transmembrane protein [K03075]
- secY (SMc01289): Preprotein translocase subunit SecY [K03076]
- SMc02058: Probable YajC protein [K03210]
- SMc01721: Putative inner-membrane transmembrane protein [K03217]
- secA (SMc04458): Probable preprotein translocase SecA subunit [K03070; EC 7.4.2.8]
- ftsY (SMc03854): Putative cell division protein [K03110]
- secB (SMc02788): Probable protein-export [K03071]
- ffh (SMc03857): Probable signal recognition particle protein (fifty-four homolog) [K03106; EC 3.6.5.4]
- tatE (SMc02067): Sec-independent protein translocase protein tatA/E homolog. [K03116]
- tatB (SMc02066): Putative Sec-independent translocase transmembrane protein [K03117]
- tatC (SMc02065): Putative Sec-independent translocase transmembrane protein [K03118]
- virB1 (SMa1321): VirB1 type IV secretion protein [K03194]
- virB2 (SMa1319): VirB2 type IV secretion protein [K03197]
- virB3 (SMa1318): VirB3 type IV secretion protein [K03198]
- virB5 (SMa1313): VirB5 type IV secretion protein [K03200]
- virB7 (SMa1310): VirB7-like protein [K03202]
- virB9 (SMa1306): VirB9 type IV secretion protein [K03204]
- virB6 (SMa1311): VirB6 type IV secretion protein [K03201]
- virB8 (SMa1308): VirB8 type IV secretion protein [K03203]
- virB10 (SMa1303): VirB10-like transmembrane secretion protein [K03195]
- virB4 (SMa1315): VirB4 type IV secretion protein [K03199; EC 7.4.2.8]
- virB11 (SMa1302): VirB11-like ATPase [K03196; EC 7.4.2.8]
- traG (SMa0929): TraG conjugal transfer protein [K03205; EC 7.4.2.8]
